Carnobacterium_maltaromaticum_S41_bc36__testmultiplegenomes.RAST.fbamodel (TheMEMOLab/SalmonMicrobialGenomeAtlas_SMGA): Glyoxylate and dicarboxylate metabolism
Organism: Carnobacterium maltaromaticum
4 reactions and 5 genes.
The model file names no subsystems; reactions are grouped by the subsystem or pathway that their identifiers have in BiGG, VMH, KEGG or MetaCyc, so a group may be only a fragment of its pathway.

- 2 H2O + O2 → 2 H2O2 in the cytosol_0. hydrogen-peroxide:hydrogen-peroxide oxidoreductase (EC 1.11.1.21, 1.11.1.6), encoded by Carnobacterium_maltaromaticum_S41_bc36__testmultiplegenomes.RAST.CDS.3641 or Carnobacterium_maltaromaticum_S41_bc36__testmultiplegenomes.RAST.CDS.3642.
- NAD + Glycerate ⇌ NADH + H+ + Tartronate semialdehyde in the cytosol_0. Glycerate NAD plus oxidoreductase (EC 1.1.1.60), encoded by Carnobacterium_maltaromaticum_S41_bc36__testmultiplegenomes.RAST.CDS.2654 or Carnobacterium_maltaromaticum_S41_bc36__testmultiplegenomes.RAST.CDS.2653.
- NADP + Glycerate ⇌ NADPH + H+ + Tartronate semialdehyde in the cytosol_0. Glycerate NADP plus oxidoreductase (EC 1.1.1.60), encoded by Carnobacterium_maltaromaticum_S41_bc36__testmultiplegenomes.RAST.CDS.2653 or Carnobacterium_maltaromaticum_S41_bc36__testmultiplegenomes.RAST.CDS.2654.
- H2O + 2-Phosphoglycolate → Phosphate + Glycolate in the cytosol_0. 2-Phosphoglycolate phosphohydrolase (EC 3.1.3.18), encoded by Carnobacterium_maltaromaticum_S41_bc36__testmultiplegenomes.RAST.CDS.343.